Path2Models BMID000000142298: Vitamin B6 metabolism
Organism: Bordetella bronchiseptica (strain MO149)
15 reactions and 8 genes.
The model assigns no subsystems; reactions are grouped by the KEGG pathway of their KEGG reaction, so a group may be only a fragment of its pathway. Arrows are two-way because the pipeline did not curate directions.

1. Pyridoxamine-5'-phosphate:oxygen oxidoreductase (deaminating), EC 1.4.3.5
   H2O + pyridoxamine 5'-phosphate(1-) + dioxygen <=> NH4(+) + pyridoxal 5'-phosphate + hydrogen peroxide  (intracellular)
   Genes: BN115_3731

2. Pyridoxamine:oxygen oxidoreductase (deaminating), EC 1.4.3.5
   H2O + dioxygen + pyridoxaminium(1+) <=> NH4(+) + hydrogen peroxide + pyridoxal  (intracellular)
   Genes: BN115_3731

3. ATP:pyridoxal 5'-phosphotransferase, EC 2.7.1.35
   H(+) + pyridoxal 5'-phosphate + ADP <=> ATP + pyridoxal  (intracellular)
   Genes: BN115_2275

4. Pyridoxine:oxygen oxidoreductase (deaminating), EC 1.1.3.12, 1.4.3.5
   dioxygen + pyridoxine <=> hydrogen peroxide + pyridoxal  (intracellular)
   Genes: BN115_3731

5. Pyridoxine:NADP+ 4-oxidoreductase, EC 1.1.1.65
   H(+) + pyridoxal + NADPH <=> pyridoxine + NADP(+)  (intracellular)
   Genes: BN115_3731

6. ATP:pyridoxine 5'-phosphotransferase, EC 2.7.1.-, 2.7.1.35
   H(+) + pyridoxine 5'-phosphate(2-) + ADP <=> ATP + pyridoxine  (intracellular)
   Genes: BN115_2275

7. pyridoxine-5'-phosphate phosphohydrolase, EC 3.1.3.74
   H2O + pyridoxine 5'-phosphate(2-) <=> pyridoxine + phosphate  (intracellular)
   Genes: BN115_2275

8. pyridoxal-5'-phosphate phosphohydrolase, EC 3.1.3.74
   pyridoxal + phosphate <=> pyridoxal 5'-phosphate + H2O  (intracellular)
   Genes: BN115_2275

9. Pyridoxine 5-phosphate:oxygen oxidoreductase, EC 1.4.3.5
   dioxygen + pyridoxine 5'-phosphate(2-) <=> pyridoxal 5'-phosphate + hydrogen peroxide  (intracellular)
   Genes: BN115_3731

10. ATP:pyridoxal 5'-phosphotransferase, EC 2.7.1.35
   H(+) + pyridoxamine 5'-phosphate(1-) + ADP <=> ATP + pyridoxaminium(1+)  (intracellular)
   Genes: BN115_2275

11. pyridoxamine-5'-phosphate phosphohydrolase, EC 3.1.3.74
   H2O + pyridoxamine 5'-phosphate(1-) <=> pyridoxaminium(1+) + phosphate  (intracellular)
   Genes: BN115_2275

12. NAD-dependent threonine 4-phosphate dehydrogenase, EC 1.1.1.262
   2 H(+) + NADH(2-) + (2S)-2-amino-3-oxo-4-(phosphonatooxy)butanoate <=> 4-(phosphonooxy)-L-threonine + NAD(+)  (intracellular)
   Genes: BN115_1937 or BN115_3116

13. O-Phospho-4-hydroxy-L-threonine phospho-lyase (adding water), EC 4.2.3.1
   H2O + 4-(phosphonooxy)-L-threonine <=> 4-hydroxy-L-threonine + phosphate  (intracellular)
   Genes: BN115_3110 or BN115_3414

14. O-Phospho-4-hydroxy-L-threonine:2-oxoglutarate aminotransferase, EC 2.6.1.52
   2-oxoglutarate + 4-(phosphonooxy)-L-threonine <=> (R)-3-hydroxy-2-oxo-4-(phosphonatoooxy)butanoate + L-glutamate  (intracellular)
   Genes: BN115_3260

15. pyridoxine 5'-phosphate synthase, EC 2.6.99.2
   H(+) + 2 H2O + pyridoxine 5'-phosphate(2-) + phosphate <=> 3-ammonio-2-oxopropyl phosphate(1-) + 1-deoxy-D-xylulose 5-phosphate(2-)  (intracellular)
   Genes: BN115_1805

Genes: BN115_3731, BN115_2275, BN115_3110, BN115_3414, BN115_1937, BN115_3116, BN115_3260, BN115_1805